One subsystem of 195.3313 (emmamglass/PATHGENN), a genome-scale metabolic model of Campylobacter coli: 3 reactions and 4 genes.
The model file names no subsystems; reactions are grouped by the subsystem or pathway that their identifiers have in BiGG, VMH, KEGG or MetaCyc, so a group may be only a fragment of its pathway.
Identifiers like ccc:G157_04260 are KEGG genes, often of other species, which seem to stand in for this genome's matching genes.

- L-Alanine <-> D-Alanine in the cytosol. ALAR (EC 5.1.1.1), encoded by ccc:G157_04260.
- ATP + 2 D-Alanine -> Ala-Ala + ADP + Phosphate + H+ in the cytosol. ALAALAr (EC 6.3.2.4), encoded by ccc:G157_04910.
- (Ribitol phosphate)n + ATP + D-Alanine <-> O-D-Alanyl-poly(ribitol phosphate) + PPi + AMP + H+ in the cytosol. D-Alanine:poly(ribitol phosphate) ligase (AMP-forming) (EC 6.1.1.13), encoded by cff:CFF8240_1464 or ccq:N149_1267.

Subsystem: D-Alanine metabolism